Pyruvate metabolism in an organism or community that the file does not name
Subsystem of LC (Chrats-Melkonian/mi_cheese), a genome-scale metabolic model of an organism or community that the file does not name. It holds 11 reactions and 10 genes.
The model file names no subsystems; reactions are grouped by the subsystem or pathway that their identifiers have in BiGG, VMH, KEGG or MetaCyc, so a group may be only a fragment of its pathway.

reaction | equation | compartment | EC | gene rule | PMID
Acetate kinase | Acetate + ATP <=> Acetyl phosphate + ADP | cytosol | 2.7.2.15 | CHCC5614_ID_26_108 or CHCC5614_ID_26_109 | -
Phosphotransacetylase | Acetyl-CoA + Phosphate <=> Acetyl phosphate + CoA | cytosol | 2.3.1.8 | CHCC5614_ID_28_12 | -
Acetyl-CoA synthetase | Acetate + ATP + CoA => Acetyl-CoA + AMP + Diphosphate | cytosol | 6.2.1.1 | CHCC5614_ID_76_7 | -
Acetaldehyde dehydrogenase (acetylating) | Acetaldehyde + CoA + NAD+ <=> Acetyl-CoA + H+ + NADH | cytosol | 1.2.1.10 | CHCC5614_ID_2_10 | -
Acetaldehyde dehydrogenase | Acetyl-CoA + 2 H+ + 2 NADH => CoA + Ethanol + 2 NAD+ | cytosol | - | CHCC5614_ID_2_10 | -
Alcohol dehydrogenase (ethanol) | Ethanol + NAD+ <=> Acetaldehyde + H+ + NADH | cytosol | 1.1.1.71 | CHCC5614_ID_19_107 or CHCC5614_ID_2_10 | -
Alcohol dehydrogenase  reverse rxn  acetaldehyde   ethanol | Acetaldehyde + H+ + NADH => Ethanol + NAD+ | cytosol | 1.1.1.71 | CHCC5614_ID_19_107 or CHCC5614_ID_2_10 | -
Sodium transport out via ABC system | ATP [cytosol] + H2O [cytosol] + Sodium [cytosol] => ADP [cytosol] + H+ [cytosol] + Phosphate [cytosol] + Sodium [extracellular space] | several | 3.6.3.15, 3.6.3.7 | CHCC5614_ID_37_67 | -
Pyruvate formate lyase | CoA + Pyruvate => Acetyl-CoA + Formate | cytosol | 2.3.1.54 | CHCC5614_ID_19_101 or CHCC5614_ID_76_9 or (CHCC5614_ID_19_101 and CHCC5614_ID_76_9) | -
Pyruvate flavodoxin oxidoreductase | CoA + H+ + Pyruvate + Flavodoxin (oxidized) - obsolete => Acetyl-CoA + CO2 + Flavodoxin (reduced) - obsolete | cytosol | 1.2.7.-, 1.2.7.1 | - | -
Pyruvate Oxidase (2) | H+ + H2O + 1.5 O2 + Phosphate + Pyruvate => Acetyl phosphate + CO2 + 2 Hydrogen peroxide | cytosol | - | CHCC5614_ID_26_77 | -

Genes: CHCC5614_ID_2_10, CHCC5614_ID_26_108, CHCC5614_ID_26_109, CHCC5614_ID_76_7, CHCC5614_ID_19_107, CHCC5614_ID_37_67, CHCC5614_ID_19_101, CHCC5614_ID_76_9, CHCC5614_ID_26_77, CHCC5614_ID_28_12